AGORA2 Staphylococcus aureus M0235: Galactose metabolism
Organism: Staphylococcus aureus M0235
9 reactions and 7 genes.

reaction | equation | compartment | EC | gene rule | PMID
6-phospho-beta-galactosidase | Water + Lactose 6-phosphate ⇌ 6-Phospho-D-galactose + D-glucose | cytosol | 3.2.1.85 | - | -
6-phospho-beta-galactosidase | Water + Lactose 6-phosphate ⇌ 6-Phospho-D-galactose + beta D-glucose | cytosol | 3.2.1.85 | UGI_RS04145 | -
galactose-6-phosphate isomerase | 6-Phospho-D-galactose ⇌ D-Tagatose 6-phosphate | cytosol | 5.3.1.26 | - | -
Galactitol-1-phosphate dehydrogenase | Galactitol 1-phosphate + Nicotinamide adenine dinucleotide ⇌ proton + Nicotinamide adenine dinucleotide - reduced + D-Tagatose 6-phosphate | cytosol | 1.1.1.251 | UGI_RS07875 | -
Galactokinase | ATP + D-Galactose → ADP + D-galactopyranose 1-phosphate + proton | cytosol | 2.7.1.6 | - | -
UDPglucose-Hexose-1-Phosphate Uridylyltransferase | D-galactopyranose 1-phosphate + UDPglucose ⇌ D-Glucose 1-phosphate + UDP-D-galactose(2-) | cytosol | 2.7.7.12 | - | -
UTP-Glucose-1-Phosphate Uridylyltransferase | D-Glucose 1-phosphate + proton + UTP ⇌ Diphosphate + UDPglucose | cytosol | 2.7.7.9 | UGI_RS05650 or UGI_RS05645 | -
UDPglucose 4-Epimerase | UDPglucose ⇌ UDP-D-galactose(2-) | cytosol | 5.1.3.2 | UGI_RS07280 or UGI_RS07455 | -
Tagatose-bisphosphate aldolase | D-Tagatose 1,6-biphosphate ⇌ Dihydroxyacetone phosphate + Glyceraldehyde 3-phosphate | cytosol | 4.1.2.40 | UGI_RS04160 | -

Genes: UGI_RS04145, UGI_RS05650, UGI_RS05645, UGI_RS07875, UGI_RS04160, UGI_RS07280, UGI_RS07455